Burkholderia.gladioli_20_model (LanCong07/maize): Oxidative Phosphorylation
Organism: Burkholderia gladioli
12 reactions and 7 genes.
The model file names no subsystems; reactions are grouped by the subsystem or pathway that their identifiers have in BiGG, VMH, KEGG or MetaCyc, so a group may be only a fragment of its pathway.

1. ATP synthase (four protons for one ATP) (periplasm) (ATPS4rpp), EC 3.6.3.14
   ADP [cytosol] + 4 H+ [periplasm] + Phosphate [cytosol] ⇌ ATP [cytosol] + H2O [cytosol] + 3 H+ [cytosol]

2. Cytochrome oxidase bd (ubiquinol-8: 2 protons) (CYTBD)
   2 H+ [cytosol] + 0.5 O2 [cytosol] + Ubiquinol-8 [cytosol] → H2O [cytosol] + 2 H+ [extracellular space] + Ubiquinone-8 [cytosol]
   Genes: bin2_fa_65 or (bin2_fa_39 and bin2_fa_65)

3. Cytochrome oxidase bo3 (ubiquinol-8: 4 protons) (periplasm) (CYTBO3_4pp)
   4 H+ [cytosol] + 0.5 O2 [cytosol] + Ubiquinol-8 [cytosol] → H2O [cytosol] + 4 H+ [periplasm] + Ubiquinone-8 [cytosol]
   Genes: bin2_fa_65 or bin2_fa_84

4. Cytochrome c oxidase aa3  2 protons1 electron    periplasm (CYTCAA3pp)
   2 Ferrocytochrome c C42H53FeN8O6S2 [cytosol] + 2 H+ [cytosol] + 0.5 O2 [cytosol] → 2 Ferricytochrome c C42H52FeN8O6S2 [cytosol] + H2O [cytosol] + 2 H+ [periplasm]
   Genes: bin2_fa_39

5. Formate dehydrogenase (quinone-8) (periplasm) (FDH4pp)
   Formate [periplasm] + 2 H+ [cytosol] + Ubiquinone-8 [cytosol] → CO2 [periplasm] + H+ [periplasm] + Ubiquinol-8 [cytosol]
   Genes: bin2_fa_14

6. Glucose dehydrogenase (ubiquinone-8 as acceptor) (periplasm) (GLCDpp)
   D-Glucose [periplasm] + H2O [periplasm] + Ubiquinone-8 [cytosol] → D-Gluconate [periplasm] + H+ [periplasm] + Ubiquinol-8 [cytosol]
   Genes: bin2_fa_3

7. NADH dehydrogenase (ubiquinone-8 & 3 protons) (periplasm) (NADH16pp), EC 1.6.5.3
   4 H+ [cytosol] + NADH [cytosol] + Ubiquinone-8 [cytosol] → 3 H+ [periplasm] + NAD+ [cytosol] + Ubiquinol-8 [cytosol]

8. Nitrate reductase (Ubiquinol-8) (periplasm) (NO3R1pp)
   2 H+ [cytosol] + Nitrate [cytosol] + Ubiquinol-8 [cytosol] → H2O [cytosol] + 2 H+ [periplasm] + Nitrite [cytosol] + Ubiquinone-8 [cytosol]
   Genes: bin2_fa_69

9. Pyruvate oxidase (POX)
   H2O + Pyruvate + Ubiquinone-8 → Acetate + CO2 + Ubiquinol-8  (cytosol)
   Genes: bin2_fa_64

10. Thioredoxin reductase (NADPH) (TRDR), EC 1.6.4.5, 1.8.1.9
   H+ + NADPH + Oxidized thioredoxin → NADP+ + Reduced thioredoxin  (cytosol)

11. Formate Dehydrogenase (menaquinone-8) (periplasm) (FDH5pp)
   Formate [periplasm] + 2 H+ [cytosol] + Menaquinone 8 [cytosol] → CO2 [periplasm] + H+ [periplasm] + Menaquinol 8 [cytosol]
   Genes: bin2_fa_14

12. Nitrate reductase (Menaquinol-8) (periplasm) (NO3R2pp)
   2 H+ [cytosol] + Menaquinol 8 [cytosol] + Nitrate [cytosol] → H2O [cytosol] + 2 H+ [periplasm] + Menaquinone 8 [cytosol] + Nitrite [cytosol]
   Genes: bin2_fa_69

Genes: bin2_fa_65, bin2_fa_39, bin2_fa_84, bin2_fa_14, bin2_fa_3, bin2_fa_69, bin2_fa_64